Acylglycerides metabolism in Homo sapiens
Subsystem of blankName (saracardoso/Metabolic_Models), a genome-scale metabolic model of Homo sapiens. It holds 21 reactions and 39 genes.

- chylomicron -> chylomicron remnant + 77243 TAG-chylomicron pool in the extracellular. MAR00001 (EC 3.1.1.34, 3.1.1.23), encoded by MGLL or ABHD12 or SDC1 or HSPG2 or ABHD6 or LPL or GPIHBP1. PMID 3942763, 1279089, 5057882, 8728311, 16200213. Closed in the default model.
- H2O + TAG-chylomicron pool -> 1,2-diacylglycerol-chylomicron pool + fatty acid-chylomicron pool in the extracellular. MAR00002 (EC 3.1.1.34), encoded by LPL. Closed in the default model.
- 1,2-diacylglycerol-chylomicron pool + H2O -> 1-acylglycerol-chylomicron pool + fatty acid-chylomicron pool in the extracellular. MAR00003 (EC 3.1.1.3), encoded by PNPLA4 or LIPE or PNPLA3 or LIPG or AADAC or DAGLA or DAGLB or LIPC or CEL or PNLIP or PNPLA2 or LIPF or PNLIPRP1 or PNLIPRP3 or PNLIPRP2. PMID 11040182, 1379598, 11812220, 15224187. Closed in the default model.
- 1-acylglycerol-chylomicron pool + H2O -> glycerol + fatty acid-chylomicron pool in the cytosol. MAR00005 (EC 3.1.1.23), encoded by MGLL or ABHD12 or ABHD6. PMID 2318975, 15272052, 8526865, 889853, 9341166.
- FAD + sn-glycerol-3-phosphate -> DHAP + FADH2 in the mitochondria. MAR00449 (EC 1.1.5.3), encoded by GPD2. PMID 7821823, 8687421, 8163052.
- 1,2-diacylglycerol-LD-PI pool + H2O -> 1-acylglycerol-LD-PI pool + H+ + fatty acid pool in the cytosol. MAR00668 (EC 3.1.1.3), encoded by PNPLA4 or LIPE or PNPLA3 or LIPG or AADAC or DAGLA or DAGLB or LIPC or CEL or PNLIP or PNPLA2 or LIPF or PNLIPRP1 or PNLIPRP3 or PNLIPRP2. PMID 11812220, 15224187.
- 1-acylglycerol-LD-PI pool + H2O -> glycerol + H+ + fatty acid pool in the cytosol. MAR00683 (EC 3.1.1.23), encoded by MGLL or ABHD12 or ABHD6. PMID 15272052, 8526865, 889853, 9341166.
- 1,2-diacylglycerol-LD-PC pool + H2O -> 1-acylglycerol-LD-PC pool + H+ + fatty acid pool in the cytosol. MAR00669 (EC 3.1.1.3), encoded by PNPLA4 or LIPE or PNPLA3 or LIPG or AADAC or DAGLA or DAGLB or LIPC or CEL or PNLIP or PNPLA2 or LIPF or PNLIPRP1 or PNLIPRP3 or PNLIPRP2. PMID 11812220, 15224187.
- 1-acylglycerol-LD-PC pool + H2O -> glycerol + H+ + fatty acid pool in the cytosol. MAR00680 (EC 3.1.1.23), encoded by MGLL or ABHD12 or ABHD6. PMID 15272052, 8526865, 889853, 9341166.
- 1,2-diacylglycerol-LD-PE pool + H2O -> 1-acylglycerol-LD-PE pool + H+ + fatty acid pool in the cytosol. MAR00670 (EC 3.1.1.3), encoded by PNPLA4 or LIPE or PNPLA3 or LIPG or AADAC or DAGLA or DAGLB or LIPC or CEL or PNLIP or PNPLA2 or LIPF or PNLIPRP1 or PNLIPRP3 or PNLIPRP2. PMID 11812220, 15224187.
- 1-acylglycerol-LD-PE pool + H2O -> glycerol + H+ + fatty acid pool in the cytosol. MAR00681 (EC 3.1.1.23), encoded by MGLL or ABHD12 or ABHD6. PMID 15272052, 8526865, 889853, 9341166.
- 1,2-diacylglycerol-LD-PS pool + H2O -> 1-acylglycerol-LD-PS pool + H+ + fatty acid pool in the cytosol. MAR00671 (EC 3.1.1.3), encoded by PNPLA4 or LIPE or PNPLA3 or LIPG or AADAC or DAGLA or DAGLB or LIPC or CEL or PNLIP or PNPLA2 or LIPF or PNLIPRP1 or PNLIPRP3 or PNLIPRP2. PMID 11812220, 15224187.
- 1-acylglycerol-LD-PS pool + H2O -> glycerol + H+ + fatty acid pool in the cytosol. MAR00682 (EC 3.1.1.23), encoded by MGLL or ABHD12 or ABHD6. PMID 15272052, 8526865, 889853, 9341166.
- 1,2-diacylglycerol-LD-SM pool + H2O -> 1-acylglycerol-LD-SM pool + H+ + fatty acid pool in the cytosol. MAR00672 (EC 3.1.1.3), encoded by PNPLA4 or LIPE or PNPLA3 or LIPG or AADAC or DAGLA or DAGLB or LIPC or CEL or PNLIP or PNPLA2 or LIPF or PNLIPRP1 or PNLIPRP3 or PNLIPRP2. PMID 11812220, 15224187.
- 1-acylglycerol-LD-SM pool + H2O -> glycerol + H+ + fatty acid pool in the cytosol. MAR00684 (EC 3.1.1.23), encoded by MGLL or ABHD12 or ABHD6. PMID 15272052, 8526865, 889853, 9341166.
- DHAP + acyl-CoA pool -> acylglycerone-phosphate + CoA in the cytosol. MAR07588 (EC 2.3.1.42), encoded by GNPAT.
- 1,2-diacylglycerol-LD-TAG pool + ATP -> ADP + H+ + phosphatidate-LD-TAG pool in the cytosol. MAR00604 (EC 2.7.1.107), encoded by DGKG or DGKA or DGKD or DGKH or DGKB or DGKQ or DGKZ or DGKE or DGKI or DGKK. Closed in the default model.
- 1,2-diacylglycerol-LD-TAG pool + acyl-CoA pool -> CoA + TAG-LD pool in the cytosol. MAR00605 (EC 2.3.1.20, 2.3.1.22), encoded by DGAT2 or MOGAT3 or MOGAT1 or MOGAT2 or DGAT1. PMID 9789033. Closed in the default model.
- H2O + TAG-LD pool -> 1,2-diacylglycerol-LD-TAG pool + H+ + fatty acid pool in the cytosol. MAR00665 (EC 3.1.1.3), encoded by PNPLA4 or LIPE or PNPLA3 or LIPG or AADAC or DAGLA or DAGLB or LIPC or CEL or PNLIP or PNPLA2 or LIPF or PNLIPRP1 or PNLIPRP3 or PNLIPRP2. PMID 11812220, 15224187. Closed in the default model.
- 1,2-diacylglycerol-LD-TAG pool + H2O -> 1-acylglycerol-LD-TG1 pool + H+ + fatty acid pool in the cytosol. MAR00667 (EC 3.1.1.3), encoded by PNPLA4 or LIPE or PNPLA3 or LIPG or AADAC or DAGLA or DAGLB or LIPC or CEL or PNLIP or PNPLA2 or LIPF or PNLIPRP1 or PNLIPRP3 or PNLIPRP2. PMID 11812220, 15224187.
- 1-acylglycerol-LD-TG1 pool + H2O -> glycerol + H+ + fatty acid pool in the cytosol. MAR00679 (EC 3.1.1.23), encoded by MGLL or ABHD12 or ABHD6. PMID 15272052, 8526865, 889853, 9341166.